# Carbon metabolism - Amphibacillus xylanus
KEGG pathway axl01200
Organism: Amphibacillus xylanus (Prokaryotes > Bacteria > Bacilli > Amphibacillus)
Genes are placed on KEGG's reference pathway by orthology. The organism may not use every step.
Class: Pathway map

Carbon metabolism is the most basic aspect of life. This map presents an overall view of central carbon metabolism, where the number of carbons is shown for each compound denoted by a circle, excluding a cofactor (CoA, CoM, THF, or THMPT) that is replaced by an asterisk. The map contains carbon utilization pathways of glycolysis (map00010), pentose phosphate pathway (map00030), and citrate cycle (map00020), and six known carbon fixation pathways (map00710 and map00720) as well as some pathways of methane metabolism (map00680). The six carbon fixation pathways are: (1) reductive pentose phosphate cycle (Calvin cycle) in plants and cyanobacteria that perform oxygenic photosynthesis, (2) reductive citrate cycle in photosynthetic green sulfur bacteria and some chemolithoautotrophs, (3) 3-hydroxypropionate bi-cycle in photosynthetic green nonsulfur bacteria, two variants of 4-hydroxybutyrate pathways in Crenarchaeota called (4) hydroxypropionate-hydroxybutyrate cycle and (5) dicarboxylate-hydroxybutyrate cycle, and (6) reductive acetyl-CoA pathway in methanogenic bacteria.

[Glycolysis (Embden-Meyerhof pathway), glucose => pyruvate (module M00001, complete in this genome)]
Step 1: alpha-D-Glucose => alpha-D-Glucose 6-phosphate. ATP + alpha-D-Glucose <=> ADP + alpha-D-Glucose 6-phosphate (R01786, EC 2.7.1.2). Catalysed by glucokinase: glcK (AXY_11420).
Step 2: alpha-D-Glucose 6-phosphate <=> D-Fructose 6-phosphate (R13199, EC 5.3.1.9). Catalysed by glucose-6-phosphate isomerase: pgi (AXY_08540).
Step 3: D-Fructose 6-phosphate => D-Fructose 1,6-bisphosphate. ATP + D-Fructose 6-phosphate <=> ADP + D-Fructose 1,6-bisphosphate (R00756, EC 2.7.1.11). Catalysed by 6-phosphofructokinase 1: pfkA (AXY_09300), pfkA (AXY_19490).
Step 4: D-Fructose 1,6-bisphosphate <=> Glycerone phosphate + D-Glyceraldehyde 3-phosphate (R01068, EC 4.1.2.13). Catalysed by fructose-bisphosphate aldolase, class II: fbaA (AXY_20650).
Step 5: Glycerone phosphate <=> D-Glyceraldehyde 3-phosphate. D-Glyceraldehyde 3-phosphate <=> Glycerone phosphate (R01015, EC 5.3.1.1). Catalysed by triosephosphate isomerase (TIM): tpiA (AXY_18360).
Step 6: D-Glyceraldehyde 3-phosphate <=> 3-Phospho-D-glyceroyl phosphate. D-Glyceraldehyde 3-phosphate + Orthophosphate + NAD+ <=> 3-Phospho-D-glyceroyl phosphate + NADH + H+ (R01061, EC 1.2.1.12). Catalysed by glyceraldehyde 3-phosphate dehydrogenase (phosphorylating): gapA (AXY_18380).
Step 7: 3-Phospho-D-glyceroyl phosphate <=> 3-Phospho-D-glycerate. ATP + 3-Phospho-D-glycerate <=> ADP + 3-Phospho-D-glyceroyl phosphate (R01512, EC 2.7.2.3). Catalysed by phosphoglycerate kinase: pgk (AXY_18370).
Step 8: 3-Phospho-D-glycerate <=> 2-Phospho-D-glycerate. 2-Phospho-D-glycerate <=> 3-Phospho-D-glycerate (R01518, EC 5.4.2.11, 5.4.2.12). Catalysed by 2,3-bisphosphoglycerate-dependent phosphoglycerate mutase: AXY_12910, AXY_23010; 2,3-bisphosphoglycerate-independent phosphoglycerate mutase: gpmI (AXY_18350).
Step 9: 2-Phospho-D-glycerate <=> Phosphoenolpyruvate. 2-Phospho-D-glycerate <=> Phosphoenolpyruvate + H2O (R00658, EC 4.2.1.11). Catalysed by enolase 1/2/3: eno (AXY_18340).
Step 10: Phosphoenolpyruvate => Pyruvate. ATP + Pyruvate <=> ADP + Phosphoenolpyruvate (R00200, EC 2.7.1.40). Catalysed by pyruvate kinase: pykA (AXY_09310).

[Pentose phosphate pathway, oxidative phase, glucose-6P => ribulose-5P (module M00006, complete in this genome)]
Step 1: beta-D-Glucose 6-phosphate => D-Glucono-1,5-lactone 6-phosphate. beta-D-Glucose 6-phosphate + NADP+ <=> D-Glucono-1,5-lactone 6-phosphate + NADPH + H+ (R02736, EC 1.1.1.363, 1.1.1.49). Catalysed by glucose-6-phosphate 1-dehydrogenase: zwf (AXY_05930). Alternatively: beta-D-Glucose 6-phosphate + NAD+ <=> D-Glucono-1,5-lactone 6-phosphate + NADH + H+ (R10907, EC 1.1.1.363). Catalysed by glucose-6-phosphate 1-dehydrogenase: zwf.
Step 2: D-Glucono-1,5-lactone 6-phosphate => 6-Phospho-D-gluconate. D-Glucono-1,5-lactone 6-phosphate + H2O <=> 6-Phospho-D-gluconate (R02035, EC 3.1.1.31). Catalysed by 6-phosphogluconolactonase: pgl (AXY_16530).
Step 3: 6-Phospho-D-gluconate => D-Ribulose 5-phosphate. 6-Phospho-D-gluconate + NADP+ <=> D-Ribulose 5-phosphate + CO2 + NADPH + H+ (R01528, EC 1.1.1.44). Catalysed by 6-phosphogluconate dehydrogenase: gnd (AXY_05910). Alternatively: 6-Phospho-D-gluconate + NAD+ <=> D-Ribulose 5-phosphate + CO2 + NADH + H+ (R10221, EC 1.1.1.343). Catalysed by 6-phosphogluconate dehydrogenase: gnd.

[Serine biosynthesis, glycerate-3P => serine (module M00020, complete in this genome)]
Step 1: 3-Phospho-D-glycerate => 3-Phosphonooxypyruvate. 3-Phospho-D-glycerate + NAD+ <=> 3-Phosphonooxypyruvate + NADH + H+ (R01513, EC 1.1.1.95). Catalysed by D-3-phosphoglycerate dehydrogenase / 2-oxoglutarate reductase: serA (AXY_23920).
Step 2: 3-Phosphonooxypyruvate => O-Phospho-L-serine. O-Phospho-L-serine + 2-Oxoglutarate <=> 3-Phosphonooxypyruvate + L-Glutamate (R04173, EC 2.6.1.52). Catalysed by phosphoserine aminotransferase: serC (AXY_21790).
Step 3: O-Phospho-L-serine => L-Serine. O-Phospho-L-serine + H2O <=> L-Serine + Orthophosphate (R00582, EC 3.1.3.3). Catalysed by phosphoserine phosphatase: AXY_23890.

[Citrate cycle, first carbon oxidation, oxaloacetate => 2-oxoglutarate (module M00010, complete in this genome)]
Step 1: Oxaloacetate + Acetyl-CoA <=> Citrate. Citrate + CoA <=> Acetyl-CoA + H2O + Oxaloacetate (R00351, EC 2.3.3.1). Catalysed by citrate synthase: citZ (AXY_09350).
Step 2: Citrate => Isocitrate. Citrate <=> cis-Aconitate + H2O (R01325, EC 4.2.1.3). Catalysed by aconitate hydratase A / 2-methylisocitrate dehydratase: citB (AXY_13600). Then: Isocitrate <=> cis-Aconitate + H2O (R01900, EC 4.2.1.3). Catalysed by aconitate hydratase A / 2-methylisocitrate dehydratase: citB. Alternatively: Citrate <=> Isocitrate (R01324, EC 4.2.1.3). Catalysed by aconitate hydratase A / 2-methylisocitrate dehydratase: citB.
Step 3: Isocitrate => 2-Oxoglutarate. Isocitrate + NADP+ <=> Oxalosuccinate + NADPH + H+ (R01899, EC 1.1.1.42). Catalysed by isocitrate dehydrogenase: citC (AXY_09360). Then: Oxalosuccinate <=> 2-Oxoglutarate + CO2 (R00268, EC 1.1.1.42). Catalysed by isocitrate dehydrogenase: citC. Alternatively: Isocitrate + NADP+ <=> 2-Oxoglutarate + CO2 + NADPH + H+ (R00267, EC 1.1.1.42). Catalysed by isocitrate dehydrogenase: citC.

[Cysteine biosynthesis, serine => cysteine (module M00021, complete in this genome)]
Step 1: L-Serine => O-Acetyl-L-serine. L-Serine + Acetyl-CoA <=> O-Acetyl-L-serine + CoA (R00586, EC 2.3.1.30). Catalysed by serine O-acetyltransferase: cysE (AXY_01010).
Step 2: O-Acetyl-L-serine + Hydrogen sulfide => L-Cysteine. O-Acetyl-L-serine + Hydrogen sulfide <=> L-Cysteine + Acetate (R00897, EC 2.5.1.47). Catalysed by cysteine synthase: cysK (AXY_00860).

[Phosphate acetyltransferase-acetate kinase pathway, acetyl-CoA => acetate (module M00579, complete in this genome)]
Step 1: Acetyl-CoA <=> Acetyl phosphate. Acetyl-CoA + Orthophosphate <=> CoA + Acetyl phosphate (R00230, EC 2.3.1.8). Catalysed by phosphate acetyltransferase: pta (AXY_20770).
Step 2: Acetyl phosphate <=> Acetate. ATP + Acetate <=> ADP + Acetyl phosphate (R00315, EC 2.7.2.1). Catalysed by acetate kinase: ackA (AXY_09200).

[Pentose phosphate pathway (Pentose phosphate cycle) (module M00004, partly present)]
Step 1: beta-D-Glucose 6-phosphate => D-Glucono-1,5-lactone 6-phosphate. Reaction R02736 (zwf), as in step 1 of module M00006. Alternatively: Reaction R10907 (zwf), as in step 1 of module M00006.
Step 2: D-Glucono-1,5-lactone 6-phosphate => 6-Phospho-D-gluconate. Reaction R02035 (pgl), as in step 2 of module M00006.
Step 3: 6-Phospho-D-gluconate => D-Ribulose 5-phosphate. Reaction R01528 (gnd), as in step 3 of module M00006. Alternatively: Reaction R10221 (gnd), as in step 3 of module M00006.
Step 4: D-Ribulose 5-phosphate <=> D-Xylulose 5-phosphate (R01529, EC 5.1.3.1). Catalysed by ribulose-phosphate 3-epimerase: rpe (AXY_15410).
Step 5: From the product of step 3: D-Ribulose 5-phosphate <=> D-Ribose 5-phosphate. D-Ribose 5-phosphate <=> D-Ribulose 5-phosphate (R01056, EC 5.3.1.6). Catalysed by ribose 5-phosphate isomerase B: rpiB (AXY_20520).
Step 6: D-Ribose 5-phosphate + D-Xylulose 5-phosphate <=> Sedoheptulose 7-phosphate + D-Glyceraldehyde 3-phosphate. Sedoheptulose 7-phosphate + D-Glyceraldehyde 3-phosphate <=> D-Ribose 5-phosphate + D-Xylulose 5-phosphate (R01641, EC 2.2.1.1). Catalysed by transketolase: tkt (AXY_13640).
Step 7: Sedoheptulose 7-phosphate + D-Glyceraldehyde 3-phosphate <=> D-Erythrose 4-phosphate + D-Fructose 6-phosphate. Reaction R08575. No gene is listed for this step.
Step 8: D-Erythrose 4-phosphate + D-Xylulose 5-phosphate <=> D-Fructose 6-phosphate + D-Glyceraldehyde 3-phosphate. D-Fructose 6-phosphate + D-Glyceraldehyde 3-phosphate <=> D-Erythrose 4-phosphate + D-Xylulose 5-phosphate (R01067, EC 2.2.1.1). Catalysed by transketolase: tkt.
Step 9: D-Fructose 6-phosphate <=> alpha-D-Glucose 6-phosphate. Reaction R13199 (pgi), as in step 2 of module M00001.
Step 10: alpha-D-Glucose 6-phosphate <=> beta-D-Glucose 6-phosphate (R02739, EC 5.3.1.9). Catalysed by glucose-6-phosphate isomerase: pgi.

[Semi-phosphorylative Entner-Doudoroff pathway, gluconate => glycerate-3P (module M00308, partly present)]
Step 1: D-Gluconic acid => 2-Dehydro-3-deoxy-D-gluconate. Reaction R01538. No gene is listed for this step.
Step 2: 2-Dehydro-3-deoxy-D-gluconate => 2-Dehydro-3-deoxy-6-phospho-D-gluconate. ATP + 2-Dehydro-3-deoxy-D-gluconate <=> ADP + 2-Dehydro-3-deoxy-6-phospho-D-gluconate (R01541, EC 2.7.1.45). Catalysed by 2-dehydro-3-deoxygluconokinase: kdgK (AXY_02760).
Step 3: 2-Dehydro-3-deoxy-6-phospho-D-gluconate <=> D-Glyceraldehyde 3-phosphate + Pyruvate (R05605, EC 4.1.2.14). Catalysed by 2-dehydro-3-deoxyphosphogluconate aldolase / (4S)-4-hydroxy-2-oxoglutarate aldolase: kdgA (AXY_02750).
Step 4: D-Glyceraldehyde 3-phosphate <=> 3-Phospho-D-glyceroyl phosphate. Reaction R01061 (gapA), as in step 6 of module M00001.
Step 5: 3-Phospho-D-glyceroyl phosphate <=> 3-Phospho-D-glycerate. Reaction R01512 (pgk), as in step 7 of module M00001.

[Further reactions]
* Acetyl-CoA => Malonyl-CoA. ATP + Acetyl-CoA + HCO3- <=> ADP + Orthophosphate + Malonyl-CoA (R00742, EC 6.4.1.2). Catalysed by acetyl-CoA carboxylase, biotin carboxylase subunit: accC (AXY_11720); acetyl-CoA carboxylase carboxyl transferase subunit alpha: accA (AXY_09290); acetyl-CoA carboxylase carboxyl transferase subunit beta: accD (AXY_09280); acetyl-CoA carboxylase biotin carboxyl carrier protein: accB (AXY_11710).
* Fumarate <=> (S)-Malate. (S)-Malate <=> Fumarate + H2O (R01082, EC 4.2.1.2). Catalysed by fumarate hydratase, class II: fumC (AXY_18470).
* Acetoacetyl-CoA <=> Acetyl-CoA. 2 Acetyl-CoA <=> CoA + Acetoacetyl-CoA (R00238, EC 2.3.1.9). Catalysed by acetyl-CoA C-acetyltransferase: AXY_13160.
* Phosphoenolpyruvate => Oxaloacetate. Orthophosphate + Oxaloacetate <=> H2O + Phosphoenolpyruvate + CO2 (R00345, EC 4.1.1.31). Catalysed by phosphoenolpyruvate carboxylase: ppc (AXY_19320).
* D-Erythrose 4-phosphate + Glycerone phosphate => Sedoheptulose 1,7-bisphosphate. Sedoheptulose 1,7-bisphosphate <=> Glycerone phosphate + D-Erythrose 4-phosphate (R01829, EC 4.1.2.13). Catalysed by fructose-bisphosphate aldolase, class II: fbaA.
* Glycine => L-Serine. 5,10-Methylenetetrahydrofolate + Glycine + H2O <=> Tetrahydrofolate + L-Serine (R00945, EC 2.1.2.1). Catalysed by glycine hydroxymethyltransferase: glyA (AXY_20510).
* Glycine => Ammonia. Glycine + Tetrahydrofolate + NAD+ <=> 5,10-Methylenetetrahydrofolate + Ammonia + CO2 + NADH + H+ (R01221, EC 1.4.1.27). Catalysed by dihydrolipoyl dehydrogenase: bkdD (AXY_11860), pdhD (AXY_16170); glycine cleavage system H protein: AXY_08050.
* (S)-Malate <=> Pyruvate. (S)-Malate + NAD+ <=> Pyruvate + CO2 + NADH + H+ (R00214, EC 1.1.1.38). Catalysed by malate dehydrogenase (oxaloacetate-decarboxylating): AXY_09270.
* Formate + Tetrahydrofolate => 10-Formyltetrahydrofolate. Tetrahydrofolate + Formate + ATP <=> ADP + Orthophosphate + 10-Formyltetrahydrofolate (R00943, EC 6.3.4.3). Catalysed by formate--tetrahydrofolate ligase: fhs (AXY_21670).
* 10-Formyltetrahydrofolate => 5,10-Methenyltetrahydrofolate. 5,10-Methenyltetrahydrofolate + H2O <=> 10-Formyltetrahydrofolate + H+ (R01655, EC 3.5.4.9). Catalysed by methylenetetrahydrofolate dehydrogenase (NADP+) / methenyltetrahydrofolate cyclohydrolase: folD (AXY_11750).
* 5,10-Methenyltetrahydrofolate => 5,10-Methylenetetrahydrofolate. 5,10-Methylenetetrahydrofolate + NADP+ <=> 5,10-Methenyltetrahydrofolate + NADPH (R01220, EC 1.5.1.5). Catalysed by methylenetetrahydrofolate dehydrogenase (NADP+) / methenyltetrahydrofolate cyclohydrolase: folD.
* 5,10-Methylenetetrahydrofolate => 5-Methyltetrahydrofolate. 5-Methyltetrahydrofolate + NAD+ <=> 5,10-Methylenetetrahydrofolate + NADH + H+ (R07168, EC 1.5.1.54). Catalysed by methylenetetrahydrofolate reductase (NADH): metF (AXY_08320).
* Dihydrolipoylprotein => Lipoylprotein. Dihydrolipoylprotein + NAD+ <=> Lipoylprotein + NADH + H+ (R03815, EC 1.8.1.4). Catalysed by dihydrolipoyl dehydrogenase: bkdD, pdhD.
* D-Ribose 5-phosphate <=> 5-Phospho-alpha-D-ribose 1-diphosphate. ATP + D-Ribose 5-phosphate <=> AMP + 5-Phospho-alpha-D-ribose 1-diphosphate (R01049, EC 2.7.6.1). Catalysed by ribose-phosphate pyrophosphokinase: prs (AXY_00540), prs (AXY_19360).
* (Z)-But-2-ene-1,2,3-tricarboxylate <=> (2S,3R)-3-Hydroxybutane-1,2,3-tricarboxylate. (2S,3R)-3-Hydroxybutane-1,2,3-tricarboxylate <=> (Z)-But-2-ene-1,2,3-tricarboxylate + H2O (R04425, EC 4.2.1.99). Catalysed by aconitate hydratase A / 2-methylisocitrate dehydratase: citB.
* Pyruvate => Acetyl-CoA. Pyruvate + CoA + NAD+ <=> Acetyl-CoA + CO2 + NADH + H+ (R00209, EC 1.2.1.104). Catalysed by pyruvate dehydrogenase E1 component subunit alpha: pdhA (AXY_16200); pyruvate dehydrogenase E1 component subunit beta: pdhB (AXY_16190); dihydrolipoyl dehydrogenase: bkdD, pdhD; pyruvate dehydrogenase E2 component (dihydrolipoyllysine-residue acetyltransferase): pdhC (AXY_16180).
* 2-Oxoglutarate => Succinyl-CoA. 2-Oxoglutarate + CoA + NAD+ <=> Succinyl-CoA + CO2 + NADH + H+ (R08549, EC 1.2.1.105). Catalysed by dihydrolipoyl dehydrogenase: bkdD, pdhD.
* alpha-D-Glucose 6-phosphate <=> beta-D-Fructose 6-phosphate (R02740, EC 5.3.1.9). Catalysed by glucose-6-phosphate isomerase: pgi.
* L-Serine => Ammonia + Pyruvate. L-Serine <=> Pyruvate + Ammonia (R00220, EC 4.3.1.17, 4.3.1.19). Catalysed by L-serine dehydratase: AXY_02940; threonine dehydratase: ilvA (AXY_13340).
* Ammonia => Carbamoyl phosphate. ATP + Ammonia + HCO3- <=> ADP + Carbamoyl phosphate + H2O (R00150, EC 2.7.2.2). Catalysed by carbamate kinase: arcC (AXY_03570).

[Modules complete in this genome]
* Serine biosynthesis, glycerate-3P => serine (M00020)
* Cysteine biosynthesis, serine => cysteine (M00021)
* Citrate cycle, first carbon oxidation, oxaloacetate => 2-oxoglutarate (M00010)
* Glycolysis, core module involving three-carbon compounds (M00002)
* PRPP biosynthesis, ribose-5P => PRPP (M00005)
* Pentose phosphate pathway, oxidative phase, glucose-6P => ribulose-5P (M00006)
* Glycolysis (Embden-Meyerhof pathway), glucose => pyruvate (M00001)
* Phosphate acetyltransferase-acetate kinase pathway, acetyl-CoA => acetate (M00579)
* Pyruvate oxidation, pyruvate => acetyl-CoA (M00307)
